Glycerophospholipid metabolism - Acidovorax carolinensis NA3
KEGG pathway acin00564
Organism: Acidovorax carolinensis NA3 (Prokaryotes > Bacteria > Betaproteobacteria > Acidovorax)
Genes are placed on KEGG's reference pathway by orthology. The organism may not use every step.
Class: Metabolism > Lipid metabolism

Phosphatidylethanolamine (PE) biosynthesis, PA => PS => PE (module M00093, partly present)
(1) Phosphatidate => CDP-diacylglycerol. Reaction R01799. No gene is listed for this step.
(2) CDP-diacylglycerol => Phosphatidylserine. CDP-diacylglycerol + L-Serine <=> CMP + Phosphatidylserine (R01800, EC 2.7.8.8). Catalysed by CDP-diacylglycerol---serine O-phosphatidyltransferase: CBP34_00370, CBP34_12435.
(3) Phosphatidylserine => Phosphatidylethanolamine. Phosphatidylserine <=> Phosphatidylethanolamine + CO2 (R02055, EC 4.1.1.65). Catalysed by phosphatidylserine decarboxylase: CBP34_08260.

Further reactions
  1,2-Diacyl-sn-glycerol => Phosphatidate. ATP + 1,2-Diacyl-sn-glycerol <=> ADP + Phosphatidate (R02240, EC 2.7.1.107). Catalysed by diacylglycerol kinase (ATP): CBP34_12475.
  Phosphatidylcholine => Choline phosphate + 1,2-Diacyl-sn-glycerol. Phosphatidylcholine + H2O <=> 1,2-Diacyl-sn-glycerol + Choline phosphate (R01312, EC 3.1.4.3). Catalysed by phospholipase C: CBP34_09645.
  Phosphatidylcholine => 1-Acyl-sn-glycero-3-phosphocholine. Phosphatidylcholine + H2O <=> 1-Acyl-sn-glycero-3-phosphocholine + Fatty acid (R01315, EC 3.1.1.4). Catalysed by phospholipase A1/A2: CBP34_17270.
  Phosphatidylcholine => 2-Acyl-sn-glycero-3-phosphocholine. Phosphatidylcholine + H2O <=> 2-Acyl-sn-glycero-3-phosphocholine + Fatty acid (R01316, EC 3.1.1.32). Catalysed by phospholipase A1/A2: CBP34_17270.
  sn-Glycero-3-phosphocholine => sn-Glycerol 3-phosphate + Choline. sn-Glycero-3-phosphocholine + H2O <=> Choline + sn-Glycerol 3-phosphate (R01030, EC 3.1.4.46). Catalysed by glycerophosphoryl diester phosphodiesterase: CBP34_13760, CBP34_15730.
  sn-Glycerol 3-phosphate <=> Glycerone phosphate. sn-Glycerol 3-phosphate + NAD+ <=> Glycerone phosphate + NADH + H+ (R00842, EC 1.1.1.94). Catalysed by glycerol-3-phosphate dehydrogenase (NAD(P)+): CBP34_04070.
  1-Acyl-sn-glycerol 3-phosphate => Phosphatidate. Phosphatidate + CoA <=> 1-Acyl-sn-glycerol 3-phosphate + Acyl-CoA (R02241, EC 2.3.1.51). Catalysed by 1-acyl-sn-glycerol-3-phosphate acyltransferase: CBP34_02495, CBP34_03730.
  sn-Glycerol 3-phosphate <=> Glycerone phosphate. sn-Glycerol 3-phosphate + NADP+ <=> Glycerone phosphate + NADPH + H+ (R00844, EC 1.1.1.94). Catalysed by glycerol-3-phosphate dehydrogenase (NAD(P)+): CBP34_04070.
  sn-Glycerol 3-phosphate <=> Glycerone phosphate. sn-Glycerol 3-phosphate + FAD <=> Glycerone phosphate + FADH2 (R00848, EC 1.1.5.3). Catalysed by glycerol-3-phosphate dehydrogenase: CBP34_17540.
  sn-Glycerol 3-phosphate => 1-Acyl-sn-glycerol 3-phosphate. Acyl phosphate + sn-Glycerol 3-phosphate <=> 1-Acyl-sn-glycerol 3-phosphate + Orthophosphate (R12241, EC 2.3.1.275). Catalysed by acyl phosphate:glycerol-3-phosphate acyltransferase: CBP34_11955.
  Phosphatidylserine => 2-Acyl-sn-glycero-3-phosphoserine. Phosphatidylserine + H2O <=> 2-Acyl-sn-glycero-3-phosphoserine + Fatty acid (R04034, EC 3.1.1.32). Catalysed by phospholipase A1/A2: CBP34_17270.
  Phosphatidylethanolamine => Ethanolamine phosphate + 1,2-Diacyl-sn-glycerol. Phosphatidylethanolamine + H2O <=> 1,2-Diacyl-sn-glycerol + Ethanolamine phosphate (R02052, EC 3.1.4.3). Catalysed by phospholipase C: CBP34_09645.
  Phosphatidylethanolamine => 1-Acyl-sn-glycero-3-phosphoethanolamine. Phosphatidylethanolamine + H2O <=> 1-Acyl-sn-glycero-3-phosphoethanolamine + Fatty acid (R02053, EC 3.1.1.4). Catalysed by phospholipase A1/A2: CBP34_17270.
  sn-Glycero-3-phosphoethanolamine => Ethanolamine + sn-Glycerol 3-phosphate. sn-Glycero-3-phosphoethanolamine + H2O <=> Ethanolamine + sn-Glycerol 3-phosphate (R01470, EC 3.1.4.46). Catalysed by glycerophosphoryl diester phosphodiesterase: CBP34_13760, CBP34_15730.
  Phosphatidylethanolamine => 2-Acyl-sn-glycero-3-phosphoethanolamine. Phosphatidylethanolamine + H2O <=> 2-Acyl-sn-glycero-3-phosphoethanolamine + Fatty acid (R02054, EC 3.1.1.32). Catalysed by phospholipase A1/A2: CBP34_17270.
  CDP-diacylglycerol => Phosphatidylglycerophosphate. CDP-diacylglycerol + sn-Glycerol 3-phosphate <=> CMP + Phosphatidylglycerophosphate (R01801, EC 2.7.8.5). Catalysed by CDP-diacylglycerol---glycerol-3-phosphate 3-phosphatidyltransferase: CBP34_07910.
  Phosphatidylglycerophosphate => Phosphatidylglycerol. Phosphatidylglycerophosphate + H2O <=> Phosphatidylglycerol + Orthophosphate (R02029, EC 3.1.3.27). Catalysed by phosphatidylglycerophosphatase A: CBP34_18005.
  Phosphatidylglycerol => 1,2-Diacyl-sn-glycerol + 1,2-Diacyl-sn-glycerol. Phosphatidylglycerol + H2O <=> 1,2-Diacyl-sn-glycerol + sn-Glycerol 3-phosphate (R02027, EC 3.1.4.3). Catalysed by phospholipase C: CBP34_09645.
  Phosphatidylglycerol => Cardiolipin. 2 Phosphatidylglycerol <=> Cardiolipin + Glycerol (R07390, EC 2.7.8.-). Catalysed by cardiolipin synthase A/B: CBP34_03745, CBP34_06285, CBP34_15630.
